One subsystem of reduced_model_S11 (LewisLabUCSD/iCHO3K), a genome-scale metabolic model of an organism or community that the file does not name: 32 reactions and 30 genes.

- NADP+ + d-gluconate ⇌ H+ + NADPH + 5-dehydro-d-gluconate in the cytosol. 5-dehydro-D-gluconate reductase (EC 1.1.1, 1.1.1.69), no gene assigned.
- NAD+ + d-gluconate ⇌ H+ + NADH + 5-dehydro-d-gluconate in the cytosol. GapFill-R01738, encoded by Akr1b1 or Akr1b8.
- H+ + NADPH + l-arabinose → NADP+ + l arabinitol c5h12o5 in the cytosol. arabinose reductase (EC 1.1.1.2, 1.1.1.21), encoded by Akr1b8 or Akr1b1 or LOC100757262 or LOC100758120.
- NAD+ + l arabinitol c5h12o5 ⇌ H+ + NADH + l-xylulose in the cytosol. L-arabinitol 4-dehydrogenase (EC 1.1.1.12), no gene assigned.
- H+ + NADPH + l-xylulose ⇌ NADP+ + xylitol c5h12o5 in the cytosol. xylulose reductase (EC 1.1.1.10), encoded by Dcxr.
- H+ + NADPH + aldehydo-d-xylose ⇌ NADP+ + xylitol c5h12o5 in the cytosol. Xylitol:NADP+ Oxidoreductase, encoded by Akr1b1 or Akr1b8 or LOC100757262 or LOC100758120.
- NAD+ + xylitol c5h12o5 ⇌ H+ + NADH + d-xylulose in the cytosol. xylitol dehydrogenase (D-xyulose-forming), no gene assigned.
- atp c10h12n5o13p3 [cytosol] + d-gluconate [cytosol] ⇌ H+ [cytosol] + adp c10h12n5o10p2 [cytosol] + 6-phospho-d-gluconate [endoplasmic reticulum]. Gluconokinase, encoded by Idnk or LOC103158792.
- 6-phospho-d-gluconate + NADP+ → co2 + NADPH + d-ribulose 5-phosphate(2-) in the endoplasmic reticulum. phosphogluconate dehydrogenase, endoplasmic reticulum (EC 1.1.1.351, 1.1.1.44), encoded by Pgd.
- alpha-d-ribose 5-phosphate ⇌ d-ribulose 5-phosphate(2-) in the endoplasmic reticulum. D-Ribose-5-phosphate ketol-isomerase Pentose phosphate pathway EC:5.3.1.6, encoded by LOC100763768 or Rpia or LOC100774704.
- d-glucose 6-phosphate + NAD+ ⇌ H+ + 6-phospho-d-glucono-1,5-lactone + NADH in the endoplasmic reticulum. glucose-6-phosphate dehydrogenase, endoplasmic reticulum, encoded by H6pd or G6pd.
- d-glucose 6-phosphate + NADP+ ⇌ H+ + 6-phospho-d-glucono-1,5-lactone + NADPH in the endoplasmic reticulum. glucose 6-phosphate dehydrogenase, endoplasmic reticulum, encoded by H6pd or G6pd.
- h2o + 6-phospho-d-glucono-1,5-lactone → H+ + 6-phospho-d-gluconate in the endoplasmic reticulum. 6-phosphogluconolactonase, endoplasmic reticulum (EC 3.1.1.31), encoded by H6pd.
- 3 NADP+ + 3 d-glucose 6-phosphate → 3 H+ + 3 NADPH + 3 6-phospho-d-glucono-1,5-lactone in the cytosol. Glucose 6-Phosphate Dehydrogenase (EC 1.1.1.363, 1.1.1.49), encoded by G6pd.
- h2o + 6-phospho-d-glucono-1,5-lactone → H+ + 6-phospho-d-gluconate in the cytosol. 6-phosphogluconolactonase (EC 3.1.1.31), encoded by Pgls.
- NAD+ + 6-phospho-d-gluconate ⇌ NADH + co2 + d-ribulose 5-phosphate(2-) in the cytosol. GAUGE-R10221, encoded by Pgd.
- d-ribulose 5-phosphate(2-) ⇌ d-xylulose 5-phosphate(2-) in the cytosol. ribulose 5-phosphate 3-epimerase (EC 5.1.3.1), encoded by Rpe.
- alpha-d-ribose 5-phosphate + d-xylulose 5-phosphate(2-) ⇌ glyceraldehyde 3-phosphate + sedoheptulose 7-phosphate in the cytosol. transketolase (EC 2.2.1.1), encoded by Tktl1 or Tkt or Tktl2.
- glyceraldehyde 3-phosphate + sedoheptulose 7-phosphate ⇌ d-fructose 6-phosphate + d-erythrose 4-phosphate in the cytosol. transaldolase (EC 2.2.1.2), encoded by Taldo1 or LOC100773203.
- d-xylulose 5-phosphate(2-) + d-erythrose 4-phosphate ⇌ d-fructose 6-phosphate + glyceraldehyde 3-phosphate in the cytosol. transketolase (EC 2.2.1.1), encoded by Tktl1 or Tkt or Tktl2.
- alpha-d-ribose 5-phosphate ⇌ d-ribulose 5-phosphate(2-) in the cytosol. ribose-5-phosphate isomerase (EC 5.3.1.6), encoded by LOC100763768 or Rpia or LOC100774704.
- NADP+ + 6-phospho-d-gluconate → co2 + NADPH + d-ribulose 5-phosphate(2-) in the cytosol. phosphogluconate dehydrogenase (EC 1.1.1.351, 1.1.1.44), encoded by Pgd.
- NAD+ + l-gulonate ⇌ H+ + NADH + 3-dehydro-l-gulonate in the cytosol. L-gulonate 3-dehydrogenase (EC 1.1.1.45), encoded by Cryl1.
- H+ + 3-dehydro-l-gulonate → co2 + l-xylulose in the cytosol. dehydro-L-gulonate decarboxylase (EC 4.1.1.34), no gene assigned.
- alpha-d-ribose 1-phosphate ⇌ alpha-d-ribose 5-phosphate in the cytosol. phosphopentomutase (EC 5.4.2, 5.4.2.2, 5.4.2.7), encoded by Pgm1 or Pgm2.
- atp c10h12n5o13p3 + alpha-d-ribose 5-phosphate ⇌ amp c10h12n5o7p + H+ + 5-phospho-alpha-d-ribose 1-diphosphate in the cytosol. phosphoribosylpyrophosphate synthetase (EC 2.7.6.1), encoded by Prps2 or LOC100759137 or Prps1 or LOC100762070.
- 2-deoxy-d-ribose 1-phosphate ⇌ 2-deoxy-d-ribose 5-phosphate in the cytosol. 2-Deoxy-D-ribose 1-phosphate 1,5-phosphomutase Pentose phosphate pathway EC:5.4.2.7, encoded by Pgm2.
- 2-deoxy-d-ribose 5-phosphate → acetaldehyde + glyceraldehyde 3-phosphate in the cytosol. deoxyribose-phosphate aldolase (EC 4.1.2.4), encoded by Dera.
- H+ + NADH + d-ribose ⇌ NAD+ + ribitol in the cytosol. Ribitol:NAD+ 2-oxidoreductase Pentose and glucuronate interconversions EC:1.1.1.56 (EC 1.1.1.21), no gene assigned.
- NAD+ + ribitol ⇌ H+ + NADH + d-ribulose in the cytosol. GapFill-R01895, encoded by Sord.
- atp c10h12n5o13p3 + d-ribulose → H+ + adp c10h12n5o10p2 + d-ribulose 5-phosphate(2-) in the cytosol. D-ribulokinase, encoded by Fggy.
- atp c10h12n5o13p3 + d-gluconate → H+ + adp c10h12n5o10p2 + 6-phospho-d-gluconate in the cytosol. Gluconokinase, encoded by Idnk or LOC103158792.

Subsystem: PENTOSE PHOSPHATE PATHWAY